Biotin metabolism - Thalassotalea sp. LPB0316
KEGG pathway thab00780
Organism: Thalassotalea sp. LPB0316 (Prokaryotes > Bacteria > other Gammaproteobacteria > Thalassotalea)
Projected from a reference pathway through KEGG orthologs, so not all of it need apply to this organism.
Class: Metabolism > Metabolism of cofactors and vitamins

Biotin biosynthesis, pimeloyl-ACP/CoA => biotin (module M00123, complete in this genome):
1) Pimeloyl-[acyl-carrier protein] => 8-Amino-7-oxononanoate. Pimeloyl-[acyl-carrier protein] + L-Alanine <=> 8-Amino-7-oxononanoate + Acyl-carrier protein + CO2 (R10124, EC 2.3.1.47). Catalysed by 8-amino-7-oxononanoate synthase: LP316_11055.
2) New starting compound: Pimeloyl-CoA => 8-Amino-7-oxononanoate. Pimeloyl-CoA + L-Alanine <=> 8-Amino-7-oxononanoate + CoA + CO2 (R03210, EC 2.3.1.47). Catalysed by 8-amino-7-oxononanoate synthase: LP316_11055.
3) 8-Amino-7-oxononanoate => 7,8-Diaminononanoate. S-Adenosyl-L-methionine + 8-Amino-7-oxononanoate <=> S-Adenosyl-4-methylthio-2-oxobutanoate + 7,8-Diaminononanoate (R03231, EC 2.6.1.62). Catalysed by adenosylmethionine---8-amino-7-oxononanoate aminotransferase: bioA (LP316_11045).
4) 7,8-Diaminononanoate => Dethiobiotin. ATP + 7,8-Diaminononanoate + CO2 <=> ADP + Orthophosphate + Dethiobiotin (R03182, EC 6.3.3.3). Catalysed by dethiobiotin synthetase: bioD (LP316_11065).
5) Dethiobiotin => Biotin. Dethiobiotin + Sulfur donor + 2 S-Adenosyl-L-methionine + 2 e- + 2 H+ <=> Biotin + 2 L-Methionine + 2 5'-Deoxyadenosine (R01078, EC 2.8.1.6). Catalysed by biotin synthase: bioB (LP316_11050).

Pimeloyl-ACP biosynthesis, BioC-BioH pathway, malonyl-ACP => pimeloyl-ACP (module M00572, partly present):
1) Malonyl-[acyl-carrier protein] => Malonyl-[acp] methyl ester. S-Adenosyl-L-methionine + Malonyl-[acyl-carrier protein] <=> S-Adenosyl-L-homocysteine + Malonyl-[acp] methyl ester (R09543, EC 2.1.1.197). Catalysed by malonyl-CoA O-methyltransferase: bioC (LP316_11060).
2) Malonyl-[acp] methyl ester => 3-Ketoglutaryl-[acp] methyl ester. Malonyl-[acp] methyl ester + Malonyl-[acyl-carrier protein] <=> 3-Ketoglutaryl-[acp] methyl ester + CO2 + Acyl-carrier protein (R10115, EC 2.3.1.179, 2.3.1.41). Catalysed by 3-oxoacyl-[acyl-carrier-protein] synthase I: fabB (LP316_13415); 3-oxoacyl-[acyl-carrier-protein] synthase II: fabF (LP316_10785).
3) 3-Ketoglutaryl-[acp] methyl ester => 3-Hydroxyglutaryl-[acp] methyl ester. 3-Ketoglutaryl-[acp] methyl ester + NADPH + H+ <=> 3-Hydroxyglutaryl-[acp] methyl ester + NADP+ (R10116, EC 1.1.1.100). Catalysed by 3-oxoacyl-[acyl-carrier protein] reductase: LP316_10255, fabG (LP316_10775).
4) 3-Hydroxyglutaryl-[acp] methyl ester => Enoylglutaryl-[acp] methyl ester. 3-Hydroxyglutaryl-[acp] methyl ester <=> Enoylglutaryl-[acp] methyl ester + H2O (R10117, EC 4.2.1.59). Catalysed by 3-hydroxyacyl-[acyl-carrier-protein] dehydratase: fabZ (LP316_09625).
5) Enoylglutaryl-[acp] methyl ester => Glutaryl-[acp] methyl ester. Reaction R10118. No gene is listed for this step.
6) Glutaryl-[acp] methyl ester => 3-Ketopimeloyl-[acp] methyl ester. Glutaryl-[acp] methyl ester + Malonyl-[acyl-carrier protein] <=> 3-Ketopimeloyl-[acp] methyl ester + CO2 + Acyl-carrier protein (R10119, EC 2.3.1.179, 2.3.1.41). Catalysed by 3-oxoacyl-[acyl-carrier-protein] synthase I: fabB; 3-oxoacyl-[acyl-carrier-protein] synthase II: fabF.
7) 3-Ketopimeloyl-[acp] methyl ester => 3-Hydroxypimeloyl-[acp] methyl ester. 3-Ketopimeloyl-[acp] methyl ester + NADPH + H+ <=> 3-Hydroxypimeloyl-[acp] methyl ester + NADP+ (R10120, EC 1.1.1.100). Catalysed by 3-oxoacyl-[acyl-carrier protein] reductase: LP316_10255, fabG.
8) 3-Hydroxypimeloyl-[acp] methyl ester => Enoylpimeloyl-[acp] methyl ester. 3-Hydroxypimeloyl-[acp] methyl ester <=> Enoylpimeloyl-[acp] methyl ester + H2O (R10121, EC 4.2.1.59). Catalysed by 3-hydroxyacyl-[acyl-carrier-protein] dehydratase: fabZ.
9) Enoylpimeloyl-[acp] methyl ester => Pimeloyl-[acyl-carrier protein] methyl ester. Reaction R10122. No gene is listed for this step.
10) Pimeloyl-[acyl-carrier protein] methyl ester => Pimeloyl-[acyl-carrier protein]. Pimeloyl-[acyl-carrier protein] methyl ester + H2O <=> Pimeloyl-[acyl-carrier protein] + Methanol (R09725, EC 3.1.1.85). Catalysed by pimeloyl-[acyl-carrier protein] methyl ester esterase: bioH (LP316_02635).

Further reactions:
- 8-Amino-7-(carboxyamino)nonanoate => Dethiobiotin. 8-Amino-7-(carboxyamino)nonanoate + ATP <=> Dethiobiotin + ADP + Orthophosphate (R12934, EC 6.3.3.3). Catalysed by dethiobiotin synthetase: bioD.
- Biotin => Biotinyl-5'-AMP. ATP + Biotin <=> Diphosphate + Biotinyl-5'-AMP (R01074, EC 6.3.4.15). Catalysed by BirA family transcriptional regulator, biotin operon repressor / biotin---[acetyl-CoA-carboxylase] ligase: birA (LP316_02265).
- Biotinyl-5'-AMP => Holo-[carboxylase]. Biotinyl-5'-AMP + Apo-[carboxylase] <=> AMP + Holo-[carboxylase] (R05145, EC 6.3.4.15). Catalysed by BirA family transcriptional regulator, biotin operon repressor / biotin---[acetyl-CoA-carboxylase] ligase: birA.

Modules complete in this genome:
- Biotin biosynthesis, pimeloyl-ACP/CoA => biotin (M00123)
